bin_196 (David-Lee86/min-com-choc): ubiquinol-9 biosynthesis (prokaryotic)
Organism: an organism or community that the file does not name
8 reactions and 11 genes.

1. solanesyl-diphosphate:4-hydroxybenzoate nonaprenyltransferase (2.5.1.39-RXN)
   all-trans-nonaprenyl diphosphate + 4-Hydroxybenzoate → 4-hydroxy-3-nonaprenylbenzoate + diphosphate  (cytosol)
   Genes: bin_196_contig119_16199_16996_-

2. Phenylacrylic acid decarboxylase (RXN-9238)
   4-hydroxy-3-nonaprenylbenzoate + H+ → 2-nonaprenylphenol + CO2  (cytosol)
   Genes: (bin_196_contig32_5379_5795_-) or (bin_196_contig32_6498_6728_-) or (bin_196_contig32_6748_7005_-) or (bin_196_contig32_5866_6501_-)

3. RXN-9239
   2-nonaprenylphenol + dioxygen + NADPH + H+ → 3-(all-trans-nonaprenyl)benzene-1,2-diol + H2O + NADP+  (cytosol)

4. RXN-9240
   S-adenosyl-L-methionine + 3-(all-trans-nonaprenyl)benzene-1,2-diol → H+ + 2-methoxy-6-(all-trans-nonaprenyl)phenol + S-adenosyl-L-homocysteine  (cytosol)
   Genes: (bin_196_contig105_4392_4655_-) or (bin_196_contig105_4781_5119_-)

5. RXN-9241
   2-methoxy-6-(all-trans-nonaprenyl)phenol + dioxygen + NADPH + H+ → 2-methoxy-6-all trans-nonaprenyl-1,4-benzoquinol + H2O + NADP+  (cytosol)

6. RXN-9242
   S-adenosyl-L-methionine + 2-methoxy-6-all trans-nonaprenyl-1,4-benzoquinol → H+ + 6-methoxy-3-methyl-2-all-trans-nonaprenyl-1,4-benzoquinol + S-adenosyl-L-homocysteine  (cytosol)
   Genes: bin_196_contig25_4454_5209_+

7. 3-demethoxyubiquinol 3-hydroxylase (RXN-9243)
   6-methoxy-3-methyl-2-all-trans-nonaprenyl-1,4-benzoquinol + dioxygen + a reduced two electron carrier → 3-demethylubiquinol-9 + H2O + an oxidized electron carrier  (cytosol)
   Genes: (bin_196_contig27_2154_2534_+) or (bin_196_contig27_2609_2848_+) or (bin_196_contig27_1671_2102_+)

8. 2-octaprenyl-3-methyl-5-hydroxy-6-methoxy-1,4-benzoquinone methyltransferase (2.1.1.64-RXN)
   S-adenosyl-L-methionine + 3-demethylubiquinol-9 → H+ + ubiquinol-9 + S-adenosyl-L-homocysteine  (cytosol)
   Genes: (bin_196_contig105_4392_4655_-) or (bin_196_contig105_4781_5119_-)